One subsystem of Lactobacillus taiwanensis strain 103a (Tjmoutinho/Lactobacillus), a genome-scale metabolic model of Lactobacillus taiwanensis: 37 reactions and 33 genes.
The model file names no subsystems; reactions are grouped by the subsystem or pathway that their identifiers have in BiGG, VMH, KEGG or MetaCyc, so a group may be only a fragment of its pathway.

1. ATP:CMP phosphotransferase, EC 2.7.4.14, 2.7.4.25
   ATP + CMP + H+ <=> ADP + CDP  (cytosol)
   Genes: 508451_._26_._peg_._1564

2. 2'-Deoxycytidine diphosphate:oxidized-thioredoxin 2'-oxidoreductase, EC 1.17.4.1
   CDP + trdrd => H2O + dCDP + trdox  (cytosol)
   Genes: 508451_._26_._peg_._1390

3. ATP:dCMP phosphotransferase, EC 2.7.4.14, 2.7.4.25
   ATP + H+ + dCMP <=> ADP + dCDP  (cytosol)
   Genes: 508451_._26_._peg_._1564

4. NADPH:oxidized-thioredoxin oxidoreductase, EC 1.6.4.5, 1.8.1.9
   NADPH + H+ + trdox <=> NADP + trdrd  (cytosol)
   Genes: 508451_._26_._peg_._1197 or 508451_._26_._peg_._1316

5. 2'-Deoxyuridine 5'-triphosphate:oxydized-thioredoxin 2'-oxidoreductase, EC 1.17.4.2
   CTP + trdrd => H2O + dCTP + trdox  (cytosol)
   Genes: 508451_._26_._peg_._136

6. dCTP aminohydrolase (dUMP-forming), EC 3.5.4.30
   2 H2O + dCTP <=> PPi + NH3 + H+ + dUMP  (cytosol)
   Genes: 508451_._26_._peg_._444

7. ATP:deoxyuridine 5'-phosphotransferase, EC 2.7.1.21
   ATP + Deoxyuridine <=> ADP + H+ + dUMP  (cytosol)
   Genes: 508451_._26_._peg_._1709

8. ATP:dUMP phosphotransferase, EC 2.7.4.4, 2.7.4.9
   ATP + H+ + dUMP <=> ADP + dUDP  (cytosol)
   Genes: 508451_._26_._peg_._1061

9. 5,10-Methylenetetrahydrofolate:dUMP C-methyltransferase, EC 2.1.1.45
   5-10-Methylenetetrahydrofolate + dUMP => dTMP + Dihydrofolate  (cytosol)
   Genes: 508451_._26_._peg_._988

10. ATP:thymidine 5'-phosphotransferase, EC 2.7.1.21
   ATP + Thymidine <=> ADP + H+ + dTMP  (cytosol)
   Genes: 508451_._26_._peg_._1709

11. ATP:dTMP phosphotransferase, EC 2.7.4.12, 2.7.4.13, 2.7.4.9
   ATP + H+ + dTMP <=> ADP + dTDP  (cytosol)
   Genes: 508451_._26_._peg_._17

12. 2'-Deoxyuridine 5'-triphosphate:oxydized-thioredoxin 2'-oxidoreductase, EC 1.17.4.2
   UTP + trdrd => H2O + dUTP + trdox  (cytosol)
   Genes: 508451_._26_._peg_._136

13. dUTP nucleotidohydrolase, EC 3.6.1.19, 3.6.1.23
   H2O + dUTP => PPi + 2 H+ + dUMP  (cytosol)
   Genes: 508451_._26_._peg_._54

14. 2'-Deoxyuridine 5'-diphosphate:oxidized-thioredoxin 2'-oxidoreductase, EC 1.17.4.1
   UDP + trdrd => H2O + dUDP + trdox  (cytosol)
   Genes: 508451_._26_._peg_._1390

15. dCMP aminohydrolase, EC 3.5.4.12
   H2O + H+ + dCMP => NH3 + dUMP  (cytosol)
   Genes: 508451_._26_._peg_._758

16. Orotidine-5'-phosphate:diphosphate phospho-alpha-D-ribosyl-transferase, EC 2.4.2.10
   PRPP + Orotate => PPi + H+ + Orotidylic acid  (cytosol)
   Genes: 508451_._26_._peg_._921

17. orotidine-5'-phosphate carboxy-lyase (UMP-forming), EC 4.1.1.23
   H+ + Orotidylic acid => CO2 + UMP  (cytosol)
   Genes: 508451_._26_._peg_._920

18. GTP:uridine 5'-phosphotransferase, EC 2.7.1.48
   GTP + Uridine <=> GDP + H+ + UMP  (cytosol)
   Genes: 508451_._26_._peg_._1812

19. ATP:UMP phosphotransferase, EC 2.7.4.14, 2.7.4.22, 2.7.4.4
   ATP + H+ + UMP <=> ADP + UDP  (cytosol)
   Genes: 508451_._26_._peg_._641 or 508451_._26_._peg_._1061

20. ATP:uridine 5'-phosphotransferase, EC 2.7.1.48
   ATP + Uridine <=> ADP + H+ + UMP  (cytosol)
   Genes: 508451_._26_._peg_._1812

21. ITP:uridine 5'-phosphotransferase, EC 2.7.1.48
   ITP + Uridine <=> H+ + IDP + UMP  (cytosol)
   Genes: 508451_._26_._peg_._1812

22. ITP:cytidine 5'-phosphotransferase, EC 2.7.1.48
   ITP + Cytidine <=> CMP + H+ + IDP  (cytosol)
   Genes: 508451_._26_._peg_._1564

23. (S)-Dihydroorotate amidohydrolase, EC 3.5.2.3
   H2O + S-Dihydroorotate <=> H+ + N-Carbamoyl-L-aspartate  (cytosol)
   Genes: 508451_._26_._peg_._916

24. GTP:cytidine 5'-phosphotransferase, EC 2.7.1.-, 2.7.1.48
   GTP + Cytidine <=> GDP + CMP + H+  (cytosol)
   Genes: 508451_._26_._peg_._1812

25. 2',3'-Cyclic CMP 3'-nucleotidohydrolase, EC 3.1.4.16
   H2O + 2',3'-Cyclic CMP => H+ + 3'-CMP  (cytosol)
   Genes: 508451_._26_._peg_._1551

26. 2',3'-Cyclic UMP 3'-nucleotidohydrolase, EC 3.1.4.16
   H2O + 2',3'-Cyclic UMP => H+ + 3'-UMP  (cytosol)
   Genes: 508451_._26_._peg_._1551

27. UTP:L-glutamine amido-ligase (ADP-forming), EC 6.3.4.2
   H2O + ATP + L-Glutamine + UTP => ADP + Phosphate + L-Glutamate + CTP + 2 H+  (cytosol)
   Genes: 508451_._26_._peg_._734

28. UTP:ammonia ligase(ADP-forming), EC 6.3.4.2
   ATP + NH3 + UTP <=> ADP + Phosphate + CTP + 2 H+  (cytosol)
   Genes: 508451_._26_._peg_._734

29. hydrogen-carbonate:L-glutamine amido-ligase (ADP-forming, carbamate-phosphorylating), EC 6.3.5.5
   H2O + 2 ATP + L-Glutamine + H2CO3 => 2 ADP + Phosphate + L-Glutamate + 2 H+ + Carbamoylphosphate  (cytosol)
   Genes: (508451_._26_._peg_._1489 or 508451_._26_._peg_._914) and (508451_._26_._peg_._1490 or 508451_._26_._peg_._915)

30. Carbamoyl-phosphate:L-aspartate carbamoyltransferase, EC 2.1.3.2
   L-Aspartate + Carbamoylphosphate => Phosphate + H+ + N-Carbamoyl-L-aspartate  (cytosol)
   Genes: 508451_._26_._peg_._917

31. ATP:cytidine 5'-phosphotransferase, EC 2.7.1.-, 2.7.1.213, 2.7.1.48
   ATP + Cytidine <=> ADP + CMP + H+  (cytosol)
   Genes: 508451_._26_._peg_._1812

32. UTP:cytidine 5'-phosphotransferase, EC 2.7.1.48
   UTP + Cytidine <=> UDP + CMP + H+  (cytosol)
   Genes: 508451_._26_._peg_._1812

33. Deoxycytidine aminohydrolase, EC 3.5.4.14, 3.5.4.5
   H2O + H+ + Deoxycytidine => NH3 + Deoxyuridine  (cytosol)
   Genes: 508451_._26_._peg_._444 or 508451_._26_._peg_._1068

34. Cytidine aminohydrolase, EC 3.5.4.5
   H2O + H+ + Cytidine => NH3 + Uridine  (cytosol)
   Genes: 508451_._26_._peg_._444 or 508451_._26_._peg_._1068

35. Uridine:phosphate alpha-D-ribosyltransferase, EC 2.4.2.2, 2.4.2.3
   Phosphate + Uridine <=> Uracil + Ribose 1-phosphate  (cytosol)
   Genes: 508451_._26_._peg_._451 or 508451_._26_._peg_._452

36. uracil hydro-lyase (adding D-ribose 5-phosphate;pseudouridine-5'-phosphate-forming), EC 3.2.-.-, 4.2.1.70
   Uracil + ribose-5-phosphate => H2O + Pseudouridine 5'-phosphate  (cytosol)
   Genes: 508451_._26_._peg_._1491 and 508451_._26_._peg_._1561 and 508451_._26_._peg_._1736

37. UMP:diphosphate phospho-alpha-D-ribosyltransferase, EC 2.4.2.9
   Uracil + PRPP => PPi + H+ + UMP  (cytosol)
   Genes: (508451_._26_._peg_._913 or 508451_._26_._peg_._918) and 508451_._26_._peg_._1713

Genes: 508451_._26_._peg_._1564, 508451_._26_._peg_._136, 508451_._26_._peg_._920, 508451_._26_._peg_._758, 508451_._26_._peg_._921, 508451_._26_._peg_._916, 508451_._26_._peg_._1812, 508451_._26_._peg_._1551, 508451_._26_._peg_._1709, 508451_._26_._peg_._1491, 508451_._26_._peg_._1561, 508451_._26_._peg_._1736, 508451_._26_._peg_._913, 508451_._26_._peg_._918, 508451_._26_._peg_._1713, 508451_._26_._peg_._734, 508451_._26_._peg_._917, 508451_._26_._peg_._1489, 508451_._26_._peg_._914, 508451_._26_._peg_._1490, 508451_._26_._peg_._915, 508451_._26_._peg_._444, 508451_._26_._peg_._451, 508451_._26_._peg_._452, 508451_._26_._peg_._1061, 508451_._26_._peg_._1068, 508451_._26_._peg_._1390, 508451_._26_._peg_._641, 508451_._26_._peg_._54, 508451_._26_._peg_._17, 508451_._26_._peg_._1197, 508451_._26_._peg_._1316, 508451_._26_._peg_._988

Subsystem: Pyrimidine metabolism